Nitrogen metabolism in an organism or community that the file does not name
Subsystem of SRR9220228.asm1 (Gibbons-Lab/2021_microbiome_course_data), a genome-scale metabolic model of an organism or community that the file does not name. It holds 29 reactions and 36 genes.
The model file names no subsystems; reactions are grouped by the subsystem or pathway that their identifiers have in BiGG, VMH, KEGG or MetaCyc, so a group may be only a fragment of its pathway.

1. 4-(2-Aminoethyl)-1,2-benzenediol:oxygen oxidoreductase(deaminating)(flavin-containing), EC 1.4.3.21, 1.4.3.4, 1.4.9.2, 1.4.99.4
   Dopamine + H2O + O2 -> 3,4-Dihydroxyphenylacetaldehyde + Hydrogen peroxide + Ammonium  (periplasm)
   Genes: k141_219_147
   Rhea 27946, 27947; KEGG R04300; MetaNetX MNXR94989

2. Allantoinase, EC 3.5.2.5
   Allantoin + H2O -> Allantoate + H+  (cytosol)
   Genes: k141_252_26 or k141_484_9
   Rhea 30819, 30820; MetaNetX MNXR95769

3. Allantoate amidinohydrolase
   Allantoate + H2O + 2 H+ -> CO2 + Ammonium + S-ureidoglycine  (cytosol)
   Genes: k141_484_13

4. Ureidoglycine aminohydrolase
   H2O + S-ureidoglycine -> Ammonium + (-)-Ureidoglycolate  (cytosol)
   Genes: k141_484_12

5. Ureidoglycolate hydrolase, EC 3.5.1.116, 3.5.3.19
   H2O + 2 H+ + (-)-Ureidoglycolate -> CO2 + Glyoxylate + 2 Ammonium  (cytosol)
   Genes: k141_484_3
   Rhea 19809, 19810; KEGG R00469; MetaNetX MNXR105091

6. ANDO1
   Anthranilate + NADH + O2 + 2 H+ -> Catechol + CO2 + NAD+ + Ammonia  (cytosol)
   Genes: k141_229_50

7. ANDO2
   Anthranilate + NADPH + O2 + 2 H+ -> Catechol + CO2 + NADP+ + Ammonia  (cytosol)
   Genes: k141_229_50

8. Carbamate kinase, EC 2.7.2.2
   ATP + CO2 + Ammonium <-> ADP + Carbamoyl phosphate + 2 H+  (cytosol)
   Genes: k141_252_25 or k141_454_48 or k141_484_18
   Rhea 10152, 10153; KEGG R00150; MetaNetX MNXR96482

9. Cyanate aminohydrolase, EC 4.2.1.104
   Cyanate + 3 H+ + Bicarbonate -> 2 CO2 + Ammonium  (cytosol)
   Genes: k141_454_27
   Rhea 11120, 11121; KEGG R10079; MetaNetX MNXR138188

10. Carboxylic acid dissociation
   CO2 + H2O <-> Carbonic acid  (cytosol)
   Genes: k141_454_28
   MetaNetX MNXR138493

11. NADH:flavorubredoxin oxidoreductase, EC 1.7.1.14
   H+ + NADH + 2 Nitric oxide -> H2O + Nitrous oxide + NAD+  (cytosol)
   Genes: k141_299_116 and k141_299_117
   Rhea 29607, 29608; KEGG R02492; MetaNetX MNXR101954

12. Nitrate reductase (Ubiquinol-8)
   Nitrate [periplasm] + Ubiquinol-8 [cytosol] -> H2O [periplasm] + Nitrite [periplasm] + Ubiquinone-8 [cytosol]
   Genes: (k141_147_171 and k141_147_174 and k141_147_175) or (k141_147_171 and k141_147_172 and k141_147_173 and k141_147_174 and k141_147_175)
   Rhea 29123, 29124; MetaNetX MNXR101987

13. Nitrite Reductase (Ubiquinole-8, periplasm)
   2 H+ [periplasm] + Nitrite [periplasm] + 3 Ubiquinol-8 [cytosol] -> 2 H2O [periplasm] + Ammonium [periplasm] + 3 Ubiquinone-8 [cytosol]
   Genes: (k141_496_227 and k141_496_228 and k141_496_230) or (k141_496_227 and k141_496_228 and k141_496_229 and k141_496_230)
   Rhea 29155, 29156; MetaNetX MNXR102064

14. Nitrite Reductase (Menaquinole-8, periplasm)
   2 H+ [periplasm] + 3 Menaquinol 8 [cytosol] + Nitrite [periplasm] -> 2 H2O [periplasm] + 3 Menaquinone 8 [cytosol] + Ammonium [periplasm]
   Genes: (k141_496_227 and k141_496_228 and k141_496_230) or (k141_496_227 and k141_496_228 and k141_496_229 and k141_496_230)
   Rhea 29163, 29164; MetaNetX MNXR102065

15. Nitrate reductase (Menaquinol-8) (periplasm), EC 1.7.99.4
   Menaquinol 8 [cytosol] + Nitrate [periplasm] -> H2O [periplasm] + Menaquinone 8 [cytosol] + Nitrite [periplasm]
   Genes: (k141_147_171 and k141_147_174 and k141_147_175) or (k141_147_170 and k141_147_171 and k141_147_174 and k141_147_175)
   MetaNetX MNXR101989

16. Nitric oxide dioxygenase, EC 1.14.12.17
   NADH + 2 Nitric oxide + 2 O2 -> H+ + NAD+ + 2 Nitrate  (cytosol)
   Genes: k141_229_36
   Rhea 19469, 19470; KEGG R05724; MetaNetX MNXR101996

17. Ferredoxin-nitrate reductase, EC 1.7.7.2
   2 Reduced ferredoxin + 2 H+ + Nitrate -> 2 Oxidized ferredoxin + H2O + Nitrite  (cytosol)
   Genes: k141_53_20
   KEGG R00791; MetaNetX MNXR101913

18. Nitrite Reductase (NADPH), EC 1.7.1.4
   5 H+ + 3 NADPH + Nitrite -> 2 H2O + 3 NADP+ + Ammonium  (cytosol)
   Genes: k141_116_157
   Rhea 24632, 24633; KEGG R00789; MetaNetX MNXR102063

19. Nitrite reductase (NADH)
   4 H+ + 3 NADH + Nitrite -> H2O + 3 NAD+ + Ammonium hydroxide  (cytosol)
   Genes: k141_116_157
   MetaNetX MNXR102068

20. Nitrite reductase (NADPH), EC 1.7.1.4
   4 H+ + 3 NADPH + Nitrite -> H2O + 3 NADP+ + Ammonium hydroxide  (cytosol)
   Genes: k141_116_157
   MetaNetX MNXR102069

21. Nitrate reductase (NADH), EC 1.7.1.1, 1.7.1.2
   H+ + NADH + Nitrate -> H2O + NAD+ + Nitrite  (cytosol)
   Genes: k141_221_121 or k141_299_58
   Rhea 17913, 17914; KEGG R00794; MetaNetX MNXR101964

22. Nitrate reductase (Cytochrome c) periplasmic
   2 Ferrocytochrome C [cytosol] + 4 H+ [cytosol] + Nitrate [cytosol] -> 2 Ferricytochrome c [cytosol] + H2O [cytosol] + 2 H+ [periplasm] + Nitrite [cytosol]
   Genes: (k141_219_11 and k141_219_12) or (k141_219_11 and k141_219_12 and k141_219_14)
   MetaNetX MNXR138656

23. Nitric oxide dioxygenase, EC 1.14.12.17
   NADPH + 2 Nitric oxide + 2 O2 -> H+ + NADP+ + 2 Nitrate  (cytosol)
   Genes: k141_229_36
   Rhea 19465, 19466; KEGG R05725; MetaNetX MNXR101997

24. Phenethylamine oxidase, EC 1.4.3.21, 1.4.3.22, 1.4.3.4, 1.4.3.6
   H2O + O2 + Phenethylamine -> Hydrogen peroxide + Ammonium + Phenylacetaldehyde  (periplasm)
   Genes: k141_219_147
   Rhea 25265, 25266; KEGG R02613; MetaNetX MNXR102461

25. Tyramine:oxygen oxidoreductase(deaminating)(flavin-containing) (periplasm), EC 1.4.3.21, 1.4.3.22, 1.4.3.4, 1.4.9.2, 1.4.99.4
   H2O + O2 + Tyramine -> 4-Hydroxyphenylacetaldehyde + Hydrogen peroxide + Ammonium  (periplasm)
   Genes: k141_219_147
   Rhea 30591, 30592; KEGG R02382; MetaNetX MNXR104996

26. Urea carboxylase, EC 6.3.4.6
   ATP + Bicarbonate + Urea <-> ADP + Allophanate + H+ + Phosphate  (cytosol)
   Genes: k141_267_8
   Rhea 20896, 20897; KEGG R00774; MetaNetX MNXR105149

27. Allophanate hydrolase, EC 3.5.1.54
   Allophanate + H2O + 3 H+ -> 2 CO2 + 2 Ammonium  (cytosol)
   Genes: k141_267_7 or k141_267_8 or (k141_267_7 and k141_267_8)
   Rhea 19029, 19030; KEGG R00005; MetaNetX MNXR95786

28. Glutamate dehydrogenase (NAD), EC 1.4.1.2, 1.4.1.3, 1.4.1.4
   L-Glutamate + H2O + NAD+ <-> 2-Oxoglutarate + 2 H+ + NADH + Ammonia  (cytosol)
   Genes: k141_425_57
   Rhea 15133, 15134; KEGG R00243; MetaNetX MNXR100085

29. L-glutamate ferredoxin oxidoreductase, EC 1.4.7.1
   2-Oxoglutarate + 2 Reduced ferredoxin + L-Glutamine + 2 H+ -> 2 Oxidized ferredoxin + 2 L-Glutamate  (cytosol)
   Genes: k141_505_90
   KEGG R00021; MetaNetX MNXR100245